Nitrogen metabolism in an organism or community that the file does not name
Subsystem of 645463.109.PATRIC.KEGGprot.bhi (csbl/cdifficile_diet_interactions), a genome-scale metabolic model of an organism or community that the file does not name. It holds 7 reactions and 18 genes.
The model file names no subsystems; reactions are grouped by the subsystem or pathway that their identifiers have in BiGG, VMH, KEGG or MetaCyc, so a group may be only a fragment of its pathway.
Gene identifiers with a prefix, such as cdf:CD630_35880, appear to be sequence matches in KEGG and can belong to other species.

reaction | equation | compartment | EC | gene rule | PMID
rxn01016_c: ATP:carbamate phosphotransferase | Carbamate + ATP ⇌ ADP + Carbamoylphosphate | cytosol | 2.7.2.2 | haxi:HAALTHF_04080n or cdf:CD630_35880 or ctc:CTC_01706 or cdf:CD630_35890 or cdc:CD196_3383 or cdc:CD196_3382 | -
rxn06874_c: reduced ferredoxin:dinitrogen oxidoreductase (ATP-hydrolysing) | N2 + 16 H2O + 16 ATP + 8 Reducedferredoxin ⇌ H2 + 16 ADP + 16 Phosphate + 2 NH3 + 6 H+ + 8 Oxidizedferredoxin | cytosol | 1.18.6.1 | mzi:HWN40_01995 or metf:CFE53_03355 | -
rxn32447_c: Ferredoxin--Nitrite Reductase | 7 H+ + Nitrite + 6 Reducedferredoxin ⇌ 2 H2O + NH3 + 6 Oxidizedferredoxin | cytosol | 1.7.7.1 | cdf:CD630_24310 | -
rxn00388_c: Nitrile aminohydrolase | R-CN + 2 H2O ⇌ Carboxylic acid + NH3 | cytosol | 3.5.5.1, 3.5.5.2, 3.5.5.5 | cdc:CD196_2686 or lrs:PX52LOC_04805 | -
rxn14250_c: ethylnitronate:oxygen 2-oxidoreductase (nitrite-forming) | Ethylnitronate + O2 + H+ + FMNH2 ⇌ Nitrite + H2O + FMN + Acetaldehyde | cytosol | 1.13.12.16 | amij:EQM06_11510 or pdc:CDIF630_02349 | -
rxn14028_c: ammonium-hydroxide:NADP+ oxidoreductase | 3 NADH + 4 H+ + Nitrite → NH4OH + H2O + 3 NAD | cytosol | 1.7.1.4 | fva:FV113G1_06790 or cia:BEN51_09555 or ctc:CTC_02521 or cbj:H04402_01403 | -
rxn27936_c: Hydroxylamine Reductase (Nadh) | Hydroxylamine + NADH + 2 H+ → H2O + NAD + NH3 | cytosol | 1.7.1.10, 1.7.99.1 | cdc:CD196_2031 | -

Genes: haxi:HAALTHF_04080n, cdf:CD630_35880, ctc:CTC_01706, cdf:CD630_35890, cdc:CD196_3383, cdc:CD196_3382, mzi:HWN40_01995, metf:CFE53_03355, cdc:CD196_2686, lrs:PX52LOC_04805, amij:EQM06_11510, pdc:CDIF630_02349, fva:FV113G1_06790, cia:BEN51_09555, ctc:CTC_02521, cbj:H04402_01403, cdc:CD196_2031, cdf:CD630_24310